# Cardiolipin Biosynthesis CL(i-12:0/i-13:0/21:0/22:0) (SMP0495667)

Organism: Mus musculus
Category: Metabolite Pathway / Metabolic

## Summary
Cardiolipin (CL) is an important component of the inner mitochondrial membrane where it constitutes about 20% of the total lipid composition. It is essential for the optimal function of numerous enzymes that are involved in mitochondrial energy metabolism (Wikipedia). Cardiolipin biosynthesis occurs mainly in the mitochondria, but there also exists an alternative synthesis route for CDP-diacylglycerol that takes place in the endoplasmic reticulum. This second route may supplement this pathway. All membrane-localized enzymes are coloured dark green in the image. First, dihydroxyacetone phosphate (or glycerone phosphate) from glycolysis is used by the cytosolic enzyme glycerol-3-phosphate dehydrogenase [NAD(+)] to synthesize sn-glycerol 3-phosphate. Second, the mitochondrial outer membrane enzyme glycerol-3-phosphate acyltransferase esterifies an acyl-group to the sn-1 position of sn-glycerol 3-phosphate to form 1-acyl-sn-glycerol 3-phosphate (lysophosphatidic acid or LPA). Third, the enzyme 1-acyl-sn-glycerol-3-phosphate acyltransferase converts LPA into phosphatidic acid (PA or 1,2-diacyl-sn-glycerol 3-phosphate) by esterifying an acyl-group to the sn-2 position of the glycerol backbone. PA is then transferred to the inner mitochondrial membrane to continue cardiolipin synthesis. Fourth, magnesium-dependent phosphatidate cytidylyltransferase catalyzes the conversion of PA into CDP-diacylglycerol. Fifth, CDP-diacylglycerol--glycerol-3-phosphate 3-phosphatidyltransferase synthesizes phosphatidylglycerophosphate (PGP). Sixth, phosphatidylglycerophosphatase and protein-tyrosine phosphatase dephosphorylates PGP to form phosphatidylglycerol (PG). Last, cardiolipin synthase catalyzes the synthesis of cardiolipin by transferring a phosphatidyl group from a second CDP-diacylglycerol to PG. It requires a divalent metal cation cofactor.

## References
PMID 3027100, PMID 3755721, PMID 3015943, PMID 1721057, PMID 16682971, PMID 16141072